Phenylalanine metabolism in Homo sapiens
Subsystem of FastCoreTest (opencobra/cobratoolbox), a genome-scale metabolic model of Homo sapiens. It holds 7 reactions and 10 genes.

1. L-Phenylalanine,tetrahydrobiopterin:oxygen oxidoreductase (4-hydroxylating), EC 1.14.16.1
   O2 + 5,6,7,8-tetrahydrobiopterin + L-phenylalanine -> L-tyrosine + 4a-hydroxytetrahydrobiopterin  (cytosol)
   Genes: PAH
   Evidence: PMID 10727395, 9450897
   Note: SAB  unlumped form of PHETHPTOX according to PMID 10727395

2. L-Phenylalanine carboxy-lyase, EC 4.1.1.28
   proton + L-phenylalanine -> carbon dioxide + 2-phenylethanaminium  (cytosol)
   Genes: DDC

3. Phenethylamine oxidase, EC 1.4.3.6
   Water + O2 + 2-phenylethanaminium -> Hydrogen peroxide + Ammonium + phenylacetaldehyde  (cytosol)
   Genes: (AOC2) or (MAOA) or (AOC1) or (MAOB) or (AOC2)
   Evidence: PMID 10389141, 15035803, 8920635, 9653080
   Note: JLR- Kegg reaction R02613

4. Phenylacetaldehyde:NAD+ oxidoreductase Phenylalanine metabolism / Styrene degradation EC:1.2.1.5 EC:1.2.1.39
   Water + Nicotinamide adenine dinucleotide + phenylacetaldehyde -> 2 proton + Nicotinamide adenine dinucleotide - reduced + phenylacetate  (cytosol)
   Genes: ALDH3B1 or ALDH3A1 or ALDH3B2 or ALDH1A3
   Evidence: PMID 15230339

5. phenylacetate-CoA ligase, EC 6.2.1.30
   ATP + Coenzyme A + phenylacetate -> AMP + Diphosphate + phenylacetyl-CoA(4-)  (cytosol)

6. Phenylacetyl-CoA:L-glutamine alpha-N-phenylacetyltransferase, EC 2.3.1.14
   L-glutamine + phenylacetyl-CoA(4-) -> Coenzyme A + (2S)-4-carbamoyl-2-(2-phenylacetamido)butanoate  (cytosol)

7. Aldehyde:NADP+ oxidoreductase Phenylalanine metabolism EC:1.2.1.5
   Water + Nicotinamide adenine dinucleotide phosphate + phenylacetaldehyde <-> 2 proton + Nicotinamide adenine dinucleotide phosphate - reduced + phenylacetate  (cytosol)
   Genes: ALDH3B1 or ALDH3A1 or ALDH3B2 or ALDH1A3
   Evidence: PMID 17379813, 18621017

Genes: AOC2, MAOA, AOC1, MAOB, PAH, DDC, ALDH3B1, ALDH3A1, ALDH3B2, ALDH1A3